One subsystem of v7_tac125_gg_growth_bounds (mdziurzynski/tac125_to_pytfa), a genome-scale metabolic model of an organism or community that the file does not name: 8 reactions and 9 genes.
The model file names no subsystems; reactions are grouped by the subsystem or pathway that their identifiers have in BiGG, VMH, KEGG or MetaCyc, so a group may be only a fragment of its pathway.

reaction | equation | compartment | EC | gene rule | PMID
(2S,3R)-3-Hydroxybutane-1,2,3-tricarboxylate hydro-lyase | Methylisocitrate <=> H2O + cis-2-Methylaconitate | cytosol | 4.2.1.99 | PSHA_RS00810 | -
2-Hydroxybutane-1,2,3-tricarboxylate hydro-lyase | 2-Methylcitrate <=> H2O + cis-2-Methylaconitate | cytosol | 4.2.1.79 | PSHA_RS08705 or PSHA_RS08665 | -
Propanoate:CoA ligase (AMP-forming) | ATP + H+ + Propionate => PPi + Propionyladenylate | cytosol | 6.2.1.1 | PSHA_RS03410 | -
Propinol adenylate:CoA ligase (AMP-forming) | CoA + Propionyladenylate => AMP + Propionyl-CoA | cytosol | 6.2.1.1 | PSHA_RS03410 | -
Propanoate:CoA ligase (ADP-forming) | ATP + CoA + Propionate <=> ADP + Phosphate + Propionyl-CoA | cytosol | 6.2.1.13 | PSHA_RS03410 and PSHA_RS12045 | -
2-Methylcitrate oxaloacetate-lyase | H2O + Oxaloacetate + Propionyl-CoA => CoA + H+ + 2-Methylcitrate | cytosol | 4.1.3.31 | PSHA_RS08710 | -
(2S,3R)-3-Hydroxybutane-1,2,3-tricarboxylate pyruvate-lyase | Methylisocitrate <=> Pyruvate + Succinate | cytosol | 4.1.3.30 | PSHA_RS08715 | -
Glycerone-phosphate phospho-lyase | Glycerone-phosphate => Phosphate + H+ + 2-Oxopropanal | cytosol | 4.2.3.3 | PSHA_RS16440 or PSHA_RS10735 | -

Subsystem: Propanoate metabolism